Histidine metabolism in Corynebacterium glutamicum ATCC 13032
Subsystem of iCW773 (notblank/sys-Bio-Cobra), a genome-scale metabolic model of Corynebacterium glutamicum ATCC 13032. It holds 10 reactions and 12 genes.
The model file names no subsystems; reactions are grouped by the subsystem or pathway that their identifiers have in BiGG, VMH, KEGG or MetaCyc, so a group may be only a fragment of its pathway.

1. phosphoribosylpyrophosphate synthetase, EC 2.7.6.1
   ATP + alpha-D-Ribose 5-phosphate => AMP + H+ + 5-Phospho-alpha-D-ribose 1-diphosphate  (cytosol)
   Genes: cg1075

2. ATP phosphoribosyltransferase, EC 2.4.2.17
   ATP + 5-Phospho-alpha-D-ribose 1-diphosphate => Diphosphate + 1-(5-Phosphoribosyl)-ATP  (cytosol)
   Genes: cg1698

3. phosphoribosyl-ATP pyrophosphatase, EC 3.6.1.31
   H2O + 1-(5-Phosphoribosyl)-ATP => H+ + Diphosphate + 1-(5-Phosphoribosyl)-AMP  (cytosol)
   Genes: cg1699

4. phosphoribosyl-AMP cyclohydrolase, EC 3.5.4.19
   H2O + 1-(5-Phosphoribosyl)-AMP => 1-(5-Phosphoribosyl)-5-[(5-phosphoribosylamino)methylideneamino]imidazole-4-carboxamide  (cytosol)
   Genes: cg2296

5. 1-(5-phosphoribosyl)-5-[(5-phosphoribosylamino)methylideneamino)imidazole-4-carboxamide isomerase, EC 5.3.1.16
   1-(5-Phosphoribosyl)-5-[(5-phosphoribosylamino)methylideneamino]imidazole-4-carboxamide => 5-[(5-phospho-1-deoxyribulos-1-ylamino)methylideneamino]-1-(5-phosphoribosyl)imidazole-4-carboxamide  (cytosol)
   Genes: cg2299

6. Imidazole-glycerol-3-phosphate synthase, EC 2.4.2.-, 4.1.3.-, 4.3.2.
   L-Glutamine + 5-[(5-phospho-1-deoxyribulos-1-ylamino)methylideneamino]-1-(5-phosphoribosyl)imidazole-4-carboxamide => 5-Amino-1-(5-Phospho-D-ribosyl)imidazole-4-carboxamide + D-erythro-1-(Imidazol-4-yl)glycerol 3-phosphate + L-Glutamate + H+  (cytosol)
   Genes: cg2297 and cg2300

7. imidazoleglycerol-phosphate dehydratase, EC 4.2.1.19
   D-erythro-1-(Imidazol-4-yl)glycerol 3-phosphate => H2O + 3-(Imidazol-4-yl)-2-oxopropyl phosphate  (cytosol)
   Genes: cg2303

8. histidinol-phosphate transaminase, EC 2.6.1.9
   L-Glutamate + 3-(Imidazol-4-yl)-2-oxopropyl phosphate => 2-Oxoglutarate + L-Histidinol phosphate  (cytosol)
   Genes: cg0267 or cg2304

9. histidinol-phosphatase, EC 3.1.3.15
   H2O + L-Histidinol phosphate => L-Histidinol + Phosphate  (cytosol)
   Genes: cg0910

10. histidinol dehydrogenase, EC 1.1.1.23
   H2O + L-Histidinol + 2 NAD+ => 3 H+ + L-Histidine + 2 NADH  (cytosol)
   Genes: cg2305

Genes: cg1698, cg2305, cg0910, cg0267, cg2304, cg2297, cg2300, cg2303, cg2296, cg1699, cg2299, cg1075